One subsystem of NT5023 (franciscozorrilla/melanie_screen_GEMs), a genome-scale metabolic model of an organism or community that the file does not name: 10 reactions and 9 genes.
The model file names no subsystems; reactions are grouped by the subsystem or pathway that their identifiers have in BiGG, VMH, KEGG or MetaCyc, so a group may be only a fragment of its pathway.

- ATP + Alpha-D-Ribose 5-phosphate <=> AMP + H+ + 5-Phospho-alpha-D-ribose 1-diphosphate in the cytosol. Phosphoribosylpyrophosphate synthetase (EC 2.7.6.1), encoded by LR134354_1_1780.
- ATP + 5-Phospho-alpha-D-ribose 1-diphosphate => Diphosphate + 1-(5-Phosphoribosyl)-ATP in the cytosol. ATP phosphoribosyltransferase (EC 2.4.2.17), encoded by LR134354_1_1394.
- H2O + 1-(5-Phosphoribosyl)-ATP => H+ + Diphosphate + 1-(5-Phosphoribosyl)-AMP in the cytosol. Phosphoribosyl-ATP pyrophosphatase (EC 3.6.1.31), encoded by LR134354_1_1395.
- H2O + 1-(5-Phosphoribosyl)-AMP => 1-(5-Phosphoribosyl)-5-[(5-phosphoribosylamino)methylideneamino]imidazole-4-carboxamide in the cytosol. Phosphoribosyl-AMP cyclohydrolase (EC 3.5.4.19), encoded by LR134354_1_1062.
- 1-(5-Phosphoribosyl)-5-[(5-phosphoribosylamino)methylideneamino]imidazole-4-carboxamide <=> 5-[(5-phospho-1-deoxyribulos-1-ylamino)methylideneamino]-1-(5-phosphoribosyl)imidazole-4-carboxamide in the cytosol. 1-(5-phosphoribosyl)-5-[(5-phosphoribosylamino)methylideneamino)imidazole-4-carboxamide isomerase (EC 5.3.1.16), encoded by LR134354_1_828.
- L-Glutamine + 5-[(5-phospho-1-deoxyribulos-1-ylamino)methylideneamino]-1-(5-phosphoribosyl)imidazole-4-carboxamide => 5-Amino-1-(5-Phospho-D-ribosyl)imidazole-4-carboxamide + D-erythro-1-(Imidazol-4-yl)glycerol 3-phosphate + L-Glutamate + H+ in the cytosol. Imidazole-glycerol-3-phosphate synthase (EC 4.1.3.-), encoded by LR134354_1_1061.
- D-erythro-1-(Imidazol-4-yl)glycerol 3-phosphate => H2O + 3-(Imidazol-4-yl)-2-oxopropyl phosphate in the cytosol. Imidazoleglycerol-phosphate dehydratase (EC 4.2.1.19), encoded by LR134354_1_825.
- L-Glutamate + 3-(Imidazol-4-yl)-2-oxopropyl phosphate => 2-Oxoglutarate + L-Histidinol phosphate in the cytosol. Histidinol-phosphate transaminase (EC 2.6.1.9), encoded by LR134354_1_824.
- H2O + L-Histidinol phosphate => L-Histidinol + Phosphate in the cytosol. Histidinol-phosphatase (EC 3.1.3.15), no gene assigned.
- H2O + L-Histidinol + 2 NAD+ => 3 H+ + L-Histidine + 2 NADH in the cytosol. Histidinol dehydrogenase (EC 1.1.1.23), encoded by LR134354_1_823.

Genes: LR134354_1_1394, LR134354_1_823, LR134354_1_824, LR134354_1_1061, LR134354_1_825, LR134354_1_1062, LR134354_1_1395, LR134354_1_828, LR134354_1_1780

Subsystem: Histidine metabolism